One subsystem of AGORA 1.03 Aeromonas hydrophila subsp. hydrophila ATCC 7966, a genome-scale metabolic model of Aeromonas hydrophila subsp. hydrophila ATCC 7966: 34 reactions and 24 genes.

reaction | equation | compartment | EC | gene rule | PMID
R07384 | CMP + 2 H+ + Plasmenylethanolamine <=> 1-Alkenyl-2-acylglycerol + CDP-ethanolamine(1-) | cytosol | - | g.26547.CDS.3163 | -
Ethanolamine ammonia-lyase | Ethanolamine => acetaldehyde + Ammonium | cytosol | 4.3.1.7 | g.26547.CDS.1606 | -
Ethanolamine phosphorylase | Ethanolamine + phosphate => (2-Aminoethyl)phosphonate + Hydrogen peroxide | cytosol | - | g.26547.CDS.3954 or g.26547.CDS.3446 or g.26547.CDS.2926 | -
glucosamine-1-phosphate N-acetyltransferase | Acetyl-CoA + D-Glucosamine 1-phosphate => N-Acetyl-D-glucosamine 1-phosphate + CoA + H+ | cytosol | 2.3.1.157, 2.3.1.4 | 380703.5.peg.4029 | -
glutamine synthetase (uaaAgld) | ATP + Ammonium + Undecaprenyl-diphospho-N-acetylmuramoyl-(N-acetylglucosamine)-L-alanyl-D-glutamyl-L-lysyl-D-alanyl-D-alanine => ADP + H+ + phosphate + Undecaprenyl-diphospho-N-acetylmuramoyl-(N-acetylglucosamine)-L-alanyl-D-glutaminyl-L-lysyl-D-alanyl-D-alanine | cytosol | 6.3.1.2 | g.26547.CDS.599 | -
Hexadecanoyl(palmitoyl)-glycerol-3-phosphate O-acyltransferase | Glycerol 3-phosphate + fa6coa,Iso-C16:0 CoA Isohexadecanoyl-CoA <=> 1-hexadecanoyl-sn-glycerol 3-phosphate + CoA | cytosol | - | g.26547.CDS.461 or (g.26547.CDS.2719 and g.26547.CDS.3084) | -
phosphoglucosamine mutase | D-Glucosamine 1-phosphate <=> D-Glucosamine 6-phosphate | cytosol | 5.4.2.10 | 380703.5.peg.3159 | -
Stearoyl-glycerol-3-phosphate O-acyltransferase | Glycerol 3-phosphate + Stearoyl-CoA (n-C18:0CoA) => 1-octadecanoyl-sn-glycerol 3-phosphate + CoA | cytosol | - | g.26547.CDS.461 or (g.26547.CDS.3084 and g.26547.CDS.2719) | -
Tetradecanoyl-CoA(myristoyl)-glycerol-3-phosphate O-acyltransferase | Glycerol 3-phosphate + Tetradecanoyl-CoA (n-C14:0CoA) <=> 1-tetradecanoyl-sn-glycerol 3-phosphate + CoA | cytosol | - | g.26547.CDS.461 or (g.26547.CDS.3084 and g.26547.CDS.2719) | -
DTDP-4-Dehydrorhamnose 3, 5-Epimerase | dTDP-4-dehydro-6-deoxy-alpha-D-glucose(2-) => dTDP-4-dehydro-6-deoxy-L-mannose(2-) | cytosol | 5.1.3.13 | g.26547.CDS.3311 or g.26547.CDS.2033 | -
myristoyl-lipoteichoic acid synthesis (n=24), linked, N-acetylglucosamine substituted | Myristoyllipoteichoic acid (n=24), linked, unsubstituted + 24 UDP-N-acetyl-alpha-D-glucosamine(2-) <=> 24 H+ + Myristoyllipoteichoic acid (n=24), linked, N-acetyl-D-glucosamine + 24 UDP | cytosol | - | g.26547.CDS.2847 or g.26547.CDS.2627 | -
palmitoyl-lipoteichoic acid synthesis (n=24), linked, N-acetylglucosamine substituted | Palmitoyllipoteichoic acid (n=24), linked, unsubstituted + 24 UDP-N-acetyl-alpha-D-glucosamine(2-) <=> 24 H+ + Palmitoyllipoteichoic acid (n=24), linked, N-acetyl-D-glucosamine + 24 UDP | cytosol | - | g.26547.CDS.2627 or g.26547.CDS.2847 | -
stearoyl-lipoteichoic acid synthesis (n=24), linked, N-acetylglucosamine substituted | Stearoyllipoteichoic acid (n=24), linked, unsubstituted + 24 UDP-N-acetyl-alpha-D-glucosamine(2-) <=> 24 H+ + Stearoyllipoteichoic acid (n=24), linked, N-acetyl-D-glucosamine + 24 UDP | cytosol | - | g.26547.CDS.2627 or g.26547.CDS.2847 | -
anteisopentadecanoyl-lipoteichoic acid synthesis (n=24), linked, N-acetylglucosamine substituted | Anteisopentadecanoyllipoteichoic acid (n=24), linked, unsubstituted + 24 UDP-N-acetyl-alpha-D-glucosamine(2-) <=> Anteisopentadecanoyllipoteichoic acid (n=24), linked, N-acetyl-D-glucosamine + 24 H+ + 24 UDP | cytosol | - | g.26547.CDS.2847 or g.26547.CDS.2627 | -
anteisoheptadecanoyl-lipoteichoic acid synthesis (n=24), linked, N-acetylglucosamine substituted | Anteisoheptadecanoyllipoteichoic acid (n=24), linked, unsubstituted + 24 UDP-N-acetyl-alpha-D-glucosamine(2-) <=> Anteisoheptadecanoyllipoteichoic acid (n=24), linked, N-acetyl-D-glucosamine + 24 H+ + 24 UDP | cytosol | - | g.26547.CDS.2847 or g.26547.CDS.2627 | -
isotetradecanoyl-lipoteichoic acid synthesis (n=24), linked, N-acetylglucosamine substituted | Isotetradecanoyllipoteichoic acid (n=24), linked, unsubstituted + 24 UDP-N-acetyl-alpha-D-glucosamine(2-) <=> 24 H+ + Isotetradecanoyllipoteichoic acid (n=24), linked, N-acetyl-D-glucosamine + 24 UDP | cytosol | - | g.26547.CDS.2847 or g.26547.CDS.2627 | -
isopentadecanoyl-lipoteichoic acid synthesis (n=24), linked, N-acetylglucosamine substituted | Isopentadecanoyllipoteichoic acid (n=24), linked, unsubstituted + 24 UDP-N-acetyl-alpha-D-glucosamine(2-) <=> 24 H+ + Isopentadecanoyllipoteichoic acid (n=24), linked, N-acetyl-D-glucosamine + 24 UDP | cytosol | - | g.26547.CDS.2847 or g.26547.CDS.2627 | -
isohexadecanoyl-lipoteichoic acid synthesis (n=24), linked, N-acetylglucosamine substituted | Isohexadecanoyllipoteichoic acid (n=24), linked, unsubstituted + 24 UDP-N-acetyl-alpha-D-glucosamine(2-) <=> 24 H+ + Isohexadecanoyllipoteichoic acid (n=24), linked, N-acetyl-D-glucosamine + 24 UDP | cytosol | - | g.26547.CDS.2627 or g.26547.CDS.2847 | -
isoheptadecanoyl-lipoteichoic acid synthesis (n=24), linked, N-acetylglucosamine substituted | Isoheptadecanoyllipoteichoic acid (n=24), linked, unsubstituted + 24 UDP-N-acetyl-alpha-D-glucosamine(2-) <=> 24 H+ + Isoheptadecanoyllipoteichoic acid (n=24), linked, N-acetyl-D-glucosamine + 24 UDP | cytosol | - | g.26547.CDS.2627 or g.26547.CDS.2847 | -
UDP-N-acetylenolpyruvoylglucosamine reductase | H+ + NADPH + UDP-N-acetyl-3-O-(1-carboxyvinyl)-D-glucosamine => NADP+ + UDP-N-acetylmuramate | cytosol | 1.3.1.98 | g.26547.CDS.3061 | -
UDP-N-acetylmuramoyl-L-alanine synthetase | L-alanine + ATP + UDP-N-acetylmuramate => ADP + H+ + phosphate + UDP-N-acetylmuramoyl-L-alanine | cytosol | 6.3.2.8 | g.26547.CDS.3435 | -
UDP-N-acetylmuramoyl-L-alanyl-D-glutamate synthetase | ATP + D-Glutamate + UDP-N-acetylmuramoyl-L-alanine => ADP + H+ + phosphate + UDP-N-acetylmuramoyl-L-alanyl-D-glutamate | cytosol | 6.3.2.9 | g.26547.CDS.3797 | -
UDP-N-acetylmuramoyl-L-alanyl-D-glutamyl-meso-2,6-diaminopimelate synthetase | meso-2,6-Diaminoheptanedioate + ATP + UDP-N-acetylmuramoyl-L-alanyl-D-glutamate => ADP + H+ + phosphate + UDP-N-acetylmuramoyl-L-alanyl-D-gamma-glutamyl-meso-2,6-diaminopimelate | cytosol | 6.3.2.13 | g.26547.CDS.3105 | -
UDP-N-acetylmuramoyl-L-alanyl-D-glutamyl-meso-2,6-diaminopimeloyl-D-alanyl-D-alanine synthetase | D-Alanyl-D-alanine + ATP + UDP-N-acetylmuramoyl-L-alanyl-D-gamma-glutamyl-meso-2,6-diaminopimelate => ADP + H+ + phosphate + UDP-N-acetylmuramoyl-L-alanyl-D-glutamyl-meso-2,6-diaminopimeloyl-D-alanyl-D-alanine | cytosol | 6.3.2.10 | unknown gene | -
phospho-N-acetylmuramoyl-pentapeptide-transferase (meso-2,6-diaminopimelate) | Undecaprenyl phosphate + UDP-N-acetylmuramoyl-L-alanyl-D-glutamyl-meso-2,6-diaminopimeloyl-D-alanyl-D-alanine => Undecaprenyl-diphospho-N-acetylmuramoyl-L-alanyl-D-glutamyl-meso-2,6-diaminopimeloyl-D-alanyl-D-alanine + UMP | cytosol | 2.7.8.13 | g.26547.CDS.3163 | -
UDP-N-acetylglucosamine-N-acetylmuramyl-(pentapeptide)pyrophosphoryl-undecaprenol N-acetylglucosamine transferase | UDP-N-acetyl-alpha-D-glucosamine(2-) + Undecaprenyl-diphospho-N-acetylmuramoyl-L-alanyl-D-glutamyl-meso-2,6-diaminopimeloyl-D-alanyl-D-alanine => H+ + Undecaprenyl-diphospho-N-acetylmuramoyl-(N-acetylglucosamine)-L-ala-D-glu-meso-2,6-diaminopimeloyl-D-ala-D-ala + UDP | cytosol | 2.4.1.227 | g.26547.CDS.3318 | -
glutamine synthetase (uaagmda) | ATP + Ammonium + Undecaprenyl-diphospho-N-acetylmuramoyl-(N-acetylglucosamine)-L-ala-D-glu-meso-2,6-diaminopimeloyl-D-ala-D-ala => ADP + H+ + phosphate + Undecaprenyl-diphospho-N-acetylmuramoyl-(N-acetylglucosamine)-L-alanyl-D-glutaminyl-meso-2,6-diaminopimeloyl-D-alanyl-D-alanine | cytosol | 6.3.1.2 | g.26547.CDS.599 | -
Peptidoglycan subunit synthesis | Peptidoglycan polymer (n-1 subunits) + H+ + Undecaprenyl-diphospho-N-acetylmuramoyl-(N-acetylglucosamine)-L-ala-D-glu-meso-2,6-diaminopimeloyl-D-ala-D-ala => Peptidoglycan polymer (n subunits) + CO2 + Undecaprenyl diphosphate | cytosol | - | g.26547.CDS.3724 or g.26547.CDS.3645 | -
undecaprenyl-diphosphatase | H2O + Undecaprenyl diphosphate => H+ + phosphate + Undecaprenyl phosphate | cytosol | - | g.26547.CDS.3904 | -
UDP-N-acetylglucosamine:undecaprenylphosphate N-acetylglucosamine -1-phosphate transferase | UDP-N-acetyl-alpha-D-glucosamine(2-) + Undecaprenyl phosphate => UMP + Undecaprenyl diphospho N-acetyl-glucosamine | cytosol | - | g.26547.CDS.2627 or g.26547.CDS.2847 | -
phospho-N-acetylmuramoyl-pentapeptide-transferase (gamma-glutamate) | UDP-N-acetylmuramoyl-L-alanyl-gamma-D-glutamyl-L-lysyl-D-alanyl-D-alanine + Undecaprenyl phosphate => Undecaprenyl-diphospho-N-acetylmuramoyl-L-alanyl-gamma-D-glutamyl-L-lysyl-D-alanyl-D-alanine + UMP | cytosol | 2.7.8.13 | g.26547.CDS.3163 | -
UDP-N-acetylglucosamine-N-acetylmuramyl-(pentapeptide)pyrophosphoryl-undecaprenol N-acetylglucosamine transferase | Undecaprenyl-diphospho-N-acetylmuramoyl-L-alanyl-gamma-D-glutamyl-L-lysyl-D-alanyl-D-alanine + UDP-N-acetyl-alpha-D-glucosamine(2-) => H+ + Undecaprenyl-diphospho-N-acetylmuramoyl-(N-acetylglucosamine)-L-alanyl-gamma-D-glutamyl-L-lysyl-D-alanyl-D-alanine + UDP | cytosol | 2.4.1.227 | g.26547.CDS.3318 | -
glutamine synthetase (uaaGgla) | ATP + Ammonium + Undecaprenyl-diphospho-N-acetylmuramoyl-(N-acetylglucosamine)-L-alanyl-gamma-D-glutamyl-L-lysyl-D-alanyl-D-alanine => ADP + H+ + phosphate + Undecaprenyl-diphospho-N-acetylmuramoyl-(N-acetylglucosamine)-L-alanyl-D-isoglutaminyl-L-lysyl-D-alanyl-D-alanine | cytosol | 6.3.1.2, 6.3.5.- | g.26547.CDS.599 | -
Undecaprenyl diphosphate synthase | Farnesyl diphosphate + 8 Isopentenyl diphosphate => 8 Diphosphate + Undecaprenyl diphosphate | cytosol | 2.5.1, 2.5.1.31, 2.5.1. | g.26547.CDS.1604 | -

Subsystem: Cell wall biosynthesis